Phenylalanine, tyrosine and tryptophan biosynthesis in Bifidobacterium dentium ATCC 27678
Subsystem of 473819.7 (emmamglass/ProbioticsAndWomensHealth), a genome-scale metabolic model of Bifidobacterium dentium ATCC 27678. It holds 16 reactions and 22 genes.
The model file names no subsystems; reactions are grouped by the subsystem or pathway that their identifiers have in BiGG, VMH, KEGG or MetaCyc, so a group may be only a fragment of its pathway.
Gene identifiers with a prefix, such as ipo:Ilyop_1568, appear to be sequence matches in KEGG and can belong to other species.

- Pretyrosine + H+ => L-Phenylalanine + H2O + CO2 in the cytosol. L-Arogenate hydro-lyase (decarboxylating) (EC 4.2.1.51, 4.2.1.91), encoded by ipo:Ilyop_1568 or azt:TSH58p_03920 or vsa:VSAL_I1534 or ddn:DND132_2219 or svc:STVA_04140 or bbay:A4V04_08065 or bde:BDP_1499.
- Phosphoenolpyruvate + D-Erythrose4-phosphate + H2O => DAHP + Phosphate in the cytosol. Dahpsyn-Rxn.N (EC 2.5.1.54, 4.1.2.15), encoded by bdn:BBDE_0363 or bdn:BBDE_0364.
- DAHP => Phosphate + 5-Dehydroquinate in the cytosol. 3-Dehydroquinate-Synthase-Rxn.D (EC 4.2.3.4), encoded by bdn:BBDE_0983.
- 5-Dehydroquinate <=> 3-Dehydroshikimate + H2O in the cytosol. 3-DEHYDROQUINATE-DEHYDRATASE-RXN (EC 4.2.1.10), encoded by bde:BDP_1027.
- NADP + Shikimate <=> NADPH + H+ + 3-Dehydroshikimate in the cytosol. Shikimate 5-Dehydrogenase (EC 1.1.1.25, 1.1.1.282), encoded by bde:BDP_1133.
- Indoleglycerol phosphate <=> indol + Glyceraldehyde3-phosphate in the cytosol. (1S,2R)-1-C-(Indol-3-Yl)Glycerol 3-Phosphate D-Glyceraldehyde-3-Phosphate-Lyase (EC 4.1.2.8, 4.2.1.20), encoded by bde:BDP_1191 or bdn:BBDE_1138.
- L-Serine + indol => L-Tryptophan + H2O in the cytosol. L-Serine hydro-lyase (adding indoleglycerol-phosphate) (EC 4.2.1.122, 4.2.1.20), encoded by bde:BDP_1191 or bdn:BBDE_1138.
- Shikimate + ATP <=> ADP + H+ + 3-phosphoshikimate in the cytosol. ATP:shikimate 3-phosphotransferase (EC 2.7.1.71), encoded by bdn:BBDE_0983.
- 3-phosphoshikimate + Phosphoenolpyruvate => 5-O--1-Carboxyvinyl-3-phosphoshikimate + Phosphate in the cytosol. 3-Phosphoshikimate 1-Carboxyvinyltransferase (EC 2.5.1.19), encoded by bde:BDP_0996.
- 5-O--1-Carboxyvinyl-3-phosphoshikimate => Phosphate + Chorismate in the cytosol. Chorismate Synthase (EC 4.2.3.5), encoded by bde:BDP_1025.
- L-Glutamine + Chorismate => Pyruvate + L-Glutamate + H+ + Anthranilate in the cytosol. ANS (EC 4.1.3.27), encoded by bba:Bd0234 or bdn:BBDE_1139.
- Anthranilate + PRPP => N-5-phosphoribosyl-anthranilate + PPi + H+ in the cytosol. ANPRT (EC 2.4.2.18), encoded by daa:AKL17_1428 or bdn:BBDE_1350.
- NH3 + Chorismate => H2O + Pyruvate + H+ + Anthranilate in the cytosol. Chorismate Pyruvate-Lyase (Amino-Accepting; Anthranilate-Forming) (EC 4.1.3.27), encoded by bba:Bd0234 or bdn:BBDE_1139.
- Chorismate => Prephenate in the cytosol. Chorismate Mutase (EC 5.4.99.5), encoded by bde:BDP_1979 or bde:BDP_1499.
- Prephenate + H+ => Phenylpyruvate + H2O + CO2 in the cytosol. Prephenate Dehydratase (EC 4.2.1.51, 4.2.1.91), encoded by ipo:Ilyop_1568 or azt:TSH58p_03920 or vsa:VSAL_I1534 or ddn:DND132_2219 or svc:STVA_04140 or bbay:A4V04_08065 or bde:BDP_1499.
- NAD + Prephenate => NADH + CO2 + p-hydroxyphenylpyruvate in the cytosol. Prephenate Dehydrogenase (EC 1.3.1.12), encoded by bdn:BBDE_1424.